# Cardiolipin Biosynthesis CL(i-12:0/a-25:0/18:2(9Z,11Z)/i-13:0) (SMP0050744, PW051652)

Organism: Homo sapiens
Category: Disease

## Summary
Cardiolipin (CL) is an important component of the inner mitochondrial membrane where it constitutes about 20% of the total lipid composition. It is essential for the optimal function of numerous enzymes that are involved in mitochondrial energy metabolism. (Wikipedia) Cardiolipin biosynthesis occurs mainly in the mitochondria, but there also exists an alternative synthesis route for CDP-diacylglycerol that takes place in the endoplasmic reticulum. This second route may supplement this pathway. All membrane-localized enzymes are coloured dark green in the image. First, dihydroxyacetone phosphate (or glycerone phosphate) from glycolysis is used by the cytosolic enzyme glycerol-3-phosphate dehydrogenase [NAD(+)] to synthesize sn-glycerol 3-phosphate. Second, the mitochondrial outer membrane enzyme glycerol-3-phosphate acyltransferase esterifies an acyl-group to the sn-1 position of sn-glycerol 3-phosphate to form 1-acyl-sn-glycerol 3-phosphate (lysophosphatidic acid or LPA). Third, the enzyme 1-acyl-sn-glycerol-3-phosphate acyltransferase converts LPA into phosphatidic acid (PA or 1,2-diacyl-sn-glycerol 3-phosphate) by esterifying an acyl-group to the sn-2 position of the glycerol backbone. PA is then transferred to the inner mitochondrial membrane to continue cardiolipin synthesis. Fourth, magnesium-dependent phosphatidate cytidylyltransferase catalyzes the conversion of PA into CDP-diacylglycerol. Fifth, CDP-diacylglycerol--glycerol-3-phosphate 3-phosphatidyltransferase synthesizes phosphatidylglycerophosphate (PGP). Sixth, phosphatidylglycerophosphatase and protein-tyrosine phosphatase dephosphorylates PGP to form phosphatidylglycerol (PG). Last, cardiolipin synthase catalyzes the synthesis of cardiolipin by transferring a phosphatidyl group from a second CDP-diacylglycerol to PG. It requires a divalent metal cation cofactor. Newly synthesized cardiolipins undergo remodeling, a process carried out by the enzyme tafazzin. A mutated tafazzin gene disrupts this post-synthetic remodeling and causes Barth syndrome (BTHS), an X-linked human disease (PMID: 16973164). BTHS patients seem to lack acyl specificity and consequently, many potential cardiolipin species can exist (PMID: 16226238).

## Proteins
Phosphatidate cytidylyltransferase 2 (CDS2, O95674); Cardiolipin synthase (CRLS1, Q9UJA2); CDP-diacylglycerol--glycerol-3-phosphate 3-phosphatidyltransferase, mitochondrial (PGS1, Q32NB8); Glycerol-3-phosphate acyltransferase 1, mitochondrial (GPAM, Q9HCL2); Glycerol-3-phosphate dehydrogenase [NAD(+)], cytoplasmic (GPD1, P21695); Phosphatidylglycerophosphatase and protein-tyrosine phosphatase 1 (PTPMT1, Q8WUK0); 1-acyl-sn-glycerol-3-phosphate acyltransferase epsilon (AGPAT5, Q9NUQ2)

## Metabolites
Anteisopentacosanoyl-CoA; CDP-DG(18:2(9Z,11Z)/i-13:0); CDP-DG(i-12:0/a-25:0); CL(i-12:0/a-25:0/18:2(9Z,11Z)/i-13:0); Coenzyme A; Cytidine monophosphate; Cytidine triphosphate; Dihydroxyacetone phosphate; Glycerol 3-phosphate; Hydrogen Ion; Isododecanoyl-CoA; LPA(i-12:0/0:0); NAD; NADH; PA(i-12:0/a-25:0); PG(i-12:0/a-25:0); PGP(i-12:0/a-25:0); Phosphate; Pyrophosphate; Water

## Reactions
1. NADH + Dihydroxyacetone phosphate + Hydrogen Ion => NAD + Glycerol 3-phosphate; enzyme: Glycerol-3-phosphate dehydrogenase [NAD(+)], cytoplasmic (GPD1)
2. Isododecanoyl-CoA + Glycerol 3-phosphate => Coenzyme A + LPA(i-12:0/0:0); enzyme: Glycerol-3-phosphate acyltransferase 1, mitochondrial (GPAM)
3. LPA(i-12:0/0:0) + Anteisopentacosanoyl-CoA => Coenzyme A + PA(i-12:0/a-25:0); enzyme: 1-acyl-sn-glycerol-3-phosphate acyltransferase epsilon (AGPAT5)
4. PA(i-12:0/a-25:0) + Cytidine triphosphate => CDP-DG(i-12:0/a-25:0) + Pyrophosphate; enzyme: Phosphatidate cytidylyltransferase 2 (CDS2); EC 2.7.7.41
5. CDP-DG(i-12:0/a-25:0) + Glycerol 3-phosphate => Cytidine monophosphate + PGP(i-12:0/a-25:0); enzyme: CDP-diacylglycerol--glycerol-3-phosphate 3-phosphatidyltransferase, mitochondrial (PGS1); EC 2.7.8.5
6. Water + PGP(i-12:0/a-25:0) => PG(i-12:0/a-25:0) + Phosphate; enzyme: Phosphatidylglycerophosphatase and protein-tyrosine phosphatase 1 (PTPMT1)
7. PG(i-12:0/a-25:0) + CDP-DG(18:2(9Z,11Z)/i-13:0) => Cytidine monophosphate + CL(i-12:0/a-25:0/18:2(9Z,11Z)/i-13:0); enzyme: Cardiolipin synthase (CRLS1)

## Linked pathways
Glycolysis via Dihydroxyacetone phosphate

## References
PMID 16678169, PMID 21173190, PMID 22409430, PMID 18238778, PMID 16460752, PMID 24549054, PMID 7772607, PMID 14702039, PMID 17974005